Tryptophan metabolism in Bacteroides nov ERR2221137
Subsystem of AGORA2 Bacteroides nov ERR2221137, a genome-scale metabolic model of Bacteroides nov ERR2221137, version 2.01. It holds 8 reactions and 7 genes.

1. anthranilate synthase, EC 4.1.3.27
   chorismate + L-glutamine => anthranilate + L-glutamate + H+ + Pyruvate  (cytosol)
   Genes: ERR2221137.contigs.RAST.CDS.1691 and ERR2221137.contigs.RAST.CDS.1692

2. anthranilate phosphoribosyltransferase, EC 2.4.2.18
   anthranilate + 5-Phospho-alpha-D-ribose 1-diphosphate => Diphosphate + N-(5-Phospho-D-ribosyl)anthranilate  (cytosol)
   Genes: ERR2221137.contigs.RAST.CDS.1693

3. phosphoribosylanthranilate isomerase, EC 5.3.1.24
   N-(5-Phospho-D-ribosyl)anthranilate <=> 1-(2-Carboxyphenylamino)-1-deoxy-D-ribulose 5-phosphate  (cytosol)
   Genes: ERR2221137.contigs.RAST.CDS.1695

4. indole-3-glycerol-phosphate synthase, EC 4.1.1.48
   1-(2-Carboxyphenylamino)-1-deoxy-D-ribulose 5-phosphate + H+ => C-(3-Indolyl)-glycerol 3-phosphate + CO2 + H2O  (cytosol)
   Genes: ERR2221137.contigs.RAST.CDS.1694

5. tryptophan synthase (indoleglycerol phosphate), EC 4.2.1.20
   C-(3-Indolyl)-glycerol 3-phosphate + L-serine => Glyceraldehyde 3-phosphate + H2O + L-tryptophan  (cytosol)
   Genes: ERR2221137.contigs.RAST.CDS.1690 and ERR2221137.contigs.RAST.CDS.1696

6. (1S,2R)-1-C-(indol-3-yl)glycerol 3-phosphate, EC 4.2.1.20
   C-(3-Indolyl)-glycerol 3-phosphate <=> Glyceraldehyde 3-phosphate + Indole  (cytosol)
   Genes: ERR2221137.contigs.RAST.CDS.1696 and ERR2221137.contigs.RAST.CDS.1690

7. tryptophan synthase (indole), EC 4.2.1.122, 4.2.1.20
   Indole + L-serine => H2O + L-tryptophan  (cytosol)
   Genes: ERR2221137.contigs.RAST.CDS.1696 and ERR2221137.contigs.RAST.CDS.1690

8. anthranilate synthase 2, EC 4.1.3.27
   chorismate + Ammonium => anthranilate + H2O + H+ + Pyruvate  (cytosol)
   Genes: ERR2221137.contigs.RAST.CDS.1692 and ERR2221137.contigs.RAST.CDS.1691